A KEGG organism pathway
Organism: Fructilactobacillus sanfranciscensis (Prokaryotes > Bacteria > Bacilli > Fructilactobacillus)
Derived from the reference map by orthology, which does not show that the pathway is active here.

Reaction sequence 1:
(1) beta-D-Glucose 6-phosphate <=> D-Glucono-1,5-lactone 6-phosphate. beta-D-Glucose 6-phosphate + NADP+ <=> D-Glucono-1,5-lactone 6-phosphate + NADPH + H+ (R02736, EC 1.1.1.363, 1.1.1.49). Catalysed by glucose-6-phosphate 1-dehydrogenase: zwf (LSA_00670). Alternatively: beta-D-Glucose 6-phosphate + NAD+ <=> D-Glucono-1,5-lactone 6-phosphate + NADH + H+ (R10907, EC 1.1.1.363). Catalysed by glucose-6-phosphate 1-dehydrogenase: zwf.
(2) D-Glucono-1,5-lactone 6-phosphate <=> 6-Phospho-D-gluconate. D-Glucono-1,5-lactone 6-phosphate + H2O <=> 6-Phospho-D-gluconate (R02035, EC 3.1.1.31). Catalysed by 6-phosphogluconolactonase: LSA_05510.
(3) 6-Phospho-D-gluconate <=> D-Ribulose 5-phosphate. 6-Phospho-D-gluconate + NADP+ <=> D-Ribulose 5-phosphate + CO2 + NADPH + H+ (R01528, EC 1.1.1.44). Catalysed by 6-phosphogluconate dehydrogenase: gnd (LSA_00660). Alternatively: 6-Phospho-D-gluconate + NAD+ <=> D-Ribulose 5-phosphate + CO2 + NADH + H+ (R10221, EC 1.1.1.343). Catalysed by 6-phosphogluconate dehydrogenase: gnd.

Reaction sequence 2:
(1) Acetyl-CoA <=> Acetyl phosphate. Acetyl-CoA + Orthophosphate <=> CoA + Acetyl phosphate (R00230, EC 2.3.1.8). Catalysed by phosphate acetyltransferase: pta (LSA_05370).
(2) Acetyl phosphate <=> Acetate. ATP + Acetate <=> ADP + Acetyl phosphate (R00315, EC 2.7.2.1). Catalysed by acetate kinase: ackA (LSA_08790).

Reaction sequence 3 (genes listed for only part of it):
(1) beta-D-Glucose 6-phosphate <=> D-Glucono-1,5-lactone 6-phosphate. Reaction R02736 (zwf), as in step 1 of reaction sequence 1. Alternatively: Reaction R10907 (zwf), as in step 1 of reaction sequence 1.
(2) D-Glucono-1,5-lactone 6-phosphate <=> 6-Phospho-D-gluconate. Reaction R02035 (LSA_05510), as in step 2 of reaction sequence 1.
(3) 6-Phospho-D-gluconate <=> D-Ribulose 5-phosphate. Reaction R01528 (gnd), as in step 3 of reaction sequence 1. Alternatively: Reaction R10221 (gnd), as in step 3 of reaction sequence 1.
(4) D-Ribulose 5-phosphate <=> D-Xylulose 5-phosphate (R01529, EC 5.1.3.1). Catalysed by ribulose-phosphate 3-epimerase: rpe (LSA_06700).
(5) From the product of step 3: D-Ribulose 5-phosphate <=> D-Ribose 5-phosphate. D-Ribose 5-phosphate <=> D-Ribulose 5-phosphate (R01056, EC 5.3.1.6). Catalysed by ribose 5-phosphate isomerase A: rpiA (LSA_04470).
(6) D-Ribose 5-phosphate + D-Xylulose 5-phosphate <=> Sedoheptulose 7-phosphate + D-Glyceraldehyde 3-phosphate. Reaction R01641. No gene is listed for this step.
(7) Sedoheptulose 7-phosphate + D-Glyceraldehyde 3-phosphate <=> D-Erythrose 4-phosphate + D-Fructose 6-phosphate. Reaction R08575. No gene is listed for this step.
(8) D-Erythrose 4-phosphate + D-Xylulose 5-phosphate <=> D-Fructose 6-phosphate + D-Glyceraldehyde 3-phosphate. Reaction R01067. No gene is listed for this step.
(9) D-Fructose 6-phosphate <=> alpha-D-Glucose 6-phosphate. alpha-D-Glucose 6-phosphate <=> D-Fructose 6-phosphate (R13199, EC 5.3.1.9). Catalysed by glucose-6-phosphate isomerase: pgi (LSA_05790).
(10) alpha-D-Glucose 6-phosphate <=> beta-D-Glucose 6-phosphate (R02739, EC 5.3.1.9). Catalysed by glucose-6-phosphate isomerase: pgi.

Further reactions:
* Acetyl-CoA <=> Malonyl-CoA. ATP + Acetyl-CoA + HCO3- <=> ADP + Orthophosphate + Malonyl-CoA (R00742, EC 6.4.1.2). Catalysed by acetyl-CoA carboxylase, biotin carboxylase subunit: pycA (LSA_11930); acetyl-CoA carboxylase carboxyl transferase subunit alpha: accA (LSA_11910); acetyl-CoA carboxylase carboxyl transferase subunit beta: accD (LSA_11920); acetyl-CoA carboxylase biotin carboxyl carrier protein: LSA_11950.
* Fumarate <=> (S)-Malate. (S)-Malate <=> Fumarate + H2O (R01082, EC 4.2.1.2). Catalysed by fumarate hydratase, class II: fumC (LSA_12040).
* Acetoacetyl-CoA <=> Acetyl-CoA. 2 Acetyl-CoA <=> CoA + Acetoacetyl-CoA (R00238, EC 2.3.1.9). Catalysed by acetyl-CoA C-acetyltransferase: atoB (LSA_01210).
* Acetaldehyde <=> Acetyl-CoA. Acetaldehyde + CoA + NAD+ <=> Acetyl-CoA + NADH + H+ (R00228, EC 1.2.1.10). Catalysed by acetaldehyde dehydrogenase / alcohol dehydrogenase: adh2 (LSA_02080).
* 3-Phospho-D-glycerate <=> 3-Phospho-D-glyceroyl phosphate. ATP + 3-Phospho-D-glycerate <=> ADP + 3-Phospho-D-glyceroyl phosphate (R01512, EC 2.7.2.3). Catalysed by phosphoglycerate kinase: pgk (LSA_05280).
* 3-Phospho-D-glyceroyl phosphate <=> D-Glyceraldehyde 3-phosphate. D-Glyceraldehyde 3-phosphate + Orthophosphate + NAD+ <=> 3-Phospho-D-glyceroyl phosphate + NADH + H+ (R01061, EC 1.2.1.12). Catalysed by glyceraldehyde 3-phosphate dehydrogenase (phosphorylating): gap (LSA_05270).
* D-Glyceraldehyde 3-phosphate <=> Glycerone phosphate (R01015, EC 5.3.1.1). Catalysed by triosephosphate isomerase (TIM): tpiA (LSA_05290).
* Glycine <=> L-Serine. 5,10-Methylenetetrahydrofolate + Glycine + H2O <=> Tetrahydrofolate + L-Serine (R00945, EC 2.1.2.1). Catalysed by glycine hydroxymethyltransferase: glyA (LSA_09480).
* D-Glycerate <=> 2-Phospho-D-glycerate. D-Glycerate + ATP <=> 2-Phospho-D-glycerate + ADP (R08572, EC 2.7.1.165). Catalysed by glycerate 2-kinase: garK (LSA_12900).
* 2-Phospho-D-glycerate <=> Phosphoenolpyruvate. 2-Phospho-D-glycerate <=> Phosphoenolpyruvate + H2O (R00658, EC 4.2.1.11). Catalysed by enolase 1/2/3: eno (LSA_05300).
* Formate + Tetrahydrofolate <=> 10-Formyltetrahydrofolate. Tetrahydrofolate + Formate + ATP <=> ADP + Orthophosphate + 10-Formyltetrahydrofolate (R00943, EC 6.3.4.3). Catalysed by formate--tetrahydrofolate ligase: fhs (LSA_05710).
* 10-Formyltetrahydrofolate <=> 5,10-Methenyltetrahydrofolate. 5,10-Methenyltetrahydrofolate + H2O <=> 10-Formyltetrahydrofolate + H+ (R01655, EC 3.5.4.9). Catalysed by methylenetetrahydrofolate dehydrogenase (NADP+) / methenyltetrahydrofolate cyclohydrolase: folD (LSA_06570).
* 5,10-Methenyltetrahydrofolate <=> 5,10-Methylenetetrahydrofolate. 5,10-Methylenetetrahydrofolate + NADP+ <=> 5,10-Methenyltetrahydrofolate + NADPH (R01220, EC 1.5.1.5). Catalysed by methylenetetrahydrofolate dehydrogenase (NADP+) / methenyltetrahydrofolate cyclohydrolase: folD.
* 5,10-Methylenetetrahydrofolate <=> 5-Methyltetrahydrofolate. 5-Methyltetrahydrofolate + NAD+ <=> 5,10-Methylenetetrahydrofolate + NADH + H+ (R07168, EC 1.5.1.54). Catalysed by methylenetetrahydrofolate reductase (NADH): LSA_01900.
* L-Aspartate <=> 4-Phospho-L-aspartate. ATP + L-Aspartate <=> ADP + 4-Phospho-L-aspartate (R00480, EC 2.7.2.4). Catalysed by aspartate kinase: yclM (LSA_00430).
* 4-Phospho-L-aspartate <=> L-Aspartate 4-semialdehyde. L-Aspartate 4-semialdehyde + Orthophosphate + NADP+ <=> 4-Phospho-L-aspartate + NADPH + H+ (R02291, EC 1.2.1.11). Catalysed by aspartate-semialdehyde dehydrogenase: asd (LSA_00490).
* D-Ribulose 5-phosphate + Formaldehyde <=> D-arabino-Hex-3-ulose 6-phosphate (R05338, EC 4.1.2.43). Catalysed by 3-hexulose-6-phosphate synthase: LSA_03490.
* Pyruvate <=> Phosphoenolpyruvate. ATP + Pyruvate <=> ADP + Phosphoenolpyruvate (R00200, EC 2.7.1.40). Catalysed by pyruvate kinase: pyk (LSA_07670).
* D-Fructose 6-phosphate <=> D-Erythrose 4-phosphate. D-Fructose 6-phosphate + Orthophosphate <=> Acetyl phosphate + D-Erythrose 4-phosphate + H2O (R00761, EC 4.1.2.22). Catalysed by xylulose-5-phosphate/fructose-6-phosphate phosphoketolase: LSA_02300.
* D-Ribose 5-phosphate <=> 5-Phospho-alpha-D-ribose 1-diphosphate. ATP + D-Ribose 5-phosphate <=> AMP + 5-Phospho-alpha-D-ribose 1-diphosphate (R01049, EC 2.7.6.1). Catalysed by ribose-phosphate pyrophosphokinase: prs1 (LSA_04050), prs1 (LSA_09930).
* L-Serine <=> 5,10-Methylenetetrahydromethanopterin. L-Serine + 5,6,7,8-Tetrahydromethanopterin <=> 5,10-Methylenetetrahydromethanopterin + Glycine + H2O (R09099, EC 2.1.2.1). Catalysed by glycine hydroxymethyltransferase: glyA.
* 2-Phospho-D-glycerate <=> 3-Phospho-D-glycerate (R01518, EC 5.4.2.11). Catalysed by 2,3-bisphosphoglycerate-dependent phosphoglycerate mutase: gpmA2 (LSA_03840), gpmA1 (LSA_04440).
* alpha-D-Glucose 6-phosphate <=> beta-D-Fructose 6-phosphate (R02740, EC 5.3.1.9). Catalysed by glucose-6-phosphate isomerase: pgi.
* D-Gluconic acid <=> 6-Phospho-D-gluconate. ATP + D-Gluconic acid <=> ADP + 6-Phospho-D-gluconate (R01737, EC 2.7.1.12). Catalysed by gluconokinase: gntK (LSA_10640).
* L-Aspartate 4-semialdehyde <=> (2S,4S)-4-Hydroxy-2,3,4,5-tetrahydrodipicolinate. L-Aspartate 4-semialdehyde + Pyruvate <=> (2S,4S)-4-Hydroxy-2,3,4,5-tetrahydrodipicolinate + H2O (R10147, EC 4.3.3.7). Catalysed by 4-hydroxy-tetrahydrodipicolinate synthase: dapA (LSA_00470).
* Ammonia <=> L-Glutamine. ATP + L-Glutamate + Ammonia <=> ADP + Orthophosphate + L-Glutamine (R00253, EC 6.3.1.2). Catalysed by glutamine synthetase: glnA (LSA_04360).
* 3'-Phosphoadenylyl sulfate <=> Adenylyl sulfate. 3'-Phosphoadenylyl sulfate + H2O <=> Adenylyl sulfate + Orthophosphate (R00508, EC 3.1.3.7). Catalysed by bifunctional oligoribonuclease and PAP phosphatase NrnA: nrnA (LSA_09030).
* D-Glucose 1-phosphate <=> UDP-glucose. UTP + D-Glucose 1-phosphate <=> Diphosphate + UDP-glucose (R00289, EC 2.7.7.9). Catalysed by UTP--glucose-1-phosphate uridylyltransferase: cap4C (LSA_05150), cap4C (LSA_12760).
* (R)-Lactate <=> Pyruvate. (R)-Lactate + NAD+ <=> Pyruvate + NADH + H+ (R00704, EC 1.1.1.28). Catalysed by D-lactate dehydrogenase (quinone): dld (LSA_10990); D-lactate dehydrogenase: ldhD (LSA_00860).
* Ethanol <=> Acetaldehyde. Ethanol + NAD+ <=> Acetaldehyde + NADH + H+ (R00754, EC 1.1.1.1). Catalysed by acetaldehyde dehydrogenase / alcohol dehydrogenase: adh2; alcohol dehydrogenase, propanol-preferring: adhA (LSA_12190).
* alpha-D-Glucose <=> beta-D-Glucose (R01602, EC 5.1.3.3). Catalysed by aldose 1-epimerase: LSA_01520.
* beta-D-Glucose <=> beta-D-Glucose 6-phosphate. ATP + beta-D-Glucose <=> ADP + beta-D-Glucose 6-phosphate (R01600, EC 2.7.1.2). Catalysed by glucokinase: glcK (LSA_06460).
* alpha-D-Glucose <=> alpha-D-Glucose 6-phosphate. ATP + alpha-D-Glucose <=> ADP + alpha-D-Glucose 6-phosphate (R01786, EC 2.7.1.2). Catalysed by glucokinase: glcK.
* D-Glucose 1-phosphate <=> alpha-D-Glucose 6-phosphate (R00959, EC 5.4.2.2). Catalysed by phosphoglucomutase: pgcA (LSA_12330).
* Butanal <=> Butanoyl-CoA. Butanal + CoA + NAD+ <=> Butanoyl-CoA + NADH + H+ (R01172, EC 1.2.1.10). Catalysed by acetaldehyde dehydrogenase / alcohol dehydrogenase: adh2.
* (S)-Lactate <=> Pyruvate. (S)-Lactate + NAD+ <=> Pyruvate + NADH + H+ (R00703, EC 1.1.1.27). Catalysed by L-lactate dehydrogenase: LSA_04670, ldh (LSA_11450), ldh (LSA_13040).
* (S)-Lactate <=> (S)-Malate. (S)-Malate <=> (S)-Lactate + CO2 (R11074, EC 4.1.1.101). Catalysed by malolactic enzyme: mleA (LSA_02100).
* N-Succinyl-LL-2,6-diaminoheptanedioate <=> LL-2,6-Diaminoheptanedioate. N-Succinyl-LL-2,6-diaminoheptanedioate + H2O <=> Succinate + LL-2,6-Diaminoheptanedioate (R02734, EC 3.5.1.18). Catalysed by succinyl-diaminopimelate desuccinylase: LSA_08440, LSA_10700.
* LL-2,6-Diaminoheptanedioate <=> meso-2,6-Diaminoheptanedioate (R02735, EC 5.1.1.7). Catalysed by diaminopimelate epimerase: dapF (LSA_00420).
* meso-2,6-Diaminoheptanedioate <=> L-Lysine. meso-2,6-Diaminoheptanedioate <=> L-Lysine + CO2 (R00451, EC 4.1.1.20). Catalysed by diaminopimelate decarboxylase: lysA (LSA_00440).
* 2-Carboxy-2,5-dihydro-5-oxofuran-2-acetate <=> 2-Oxo-2,3-dihydrofuran-5-acetate. 2-Carboxy-2,5-dihydro-5-oxofuran-2-acetate <=> 2-Oxo-2,3-dihydrofuran-5-acetate + CO2 (R03470, EC 4.1.1.44). Catalysed by 4-carboxymuconolactone decarboxylase: LSA_00800.
* 2,3,4,5-Tetrahydrodipicolinate <=> (2S,4S)-4-Hydroxy-2,3,4,5-tetrahydrodipicolinate. 2,3,4,5-Tetrahydrodipicolinate + NAD+ + H2O <=> (2S,4S)-4-Hydroxy-2,3,4,5-tetrahydrodipicolinate + NADH + H+ (R04198, EC 1.17.1.8). Catalysed by 4-hydroxy-tetrahydrodipicolinate reductase: dapB (LSA_00480).
* 2,3,4,5-Tetrahydrodipicolinate <=> (2S,4S)-4-Hydroxy-2,3,4,5-tetrahydrodipicolinate. 2,3,4,5-Tetrahydrodipicolinate + NADP+ + H2O <=> (2S,4S)-4-Hydroxy-2,3,4,5-tetrahydrodipicolinate + NADPH + H+ (R04199, EC 1.17.1.8). Catalysed by 4-hydroxy-tetrahydrodipicolinate reductase: dapB.
* trans-3-Chloro-2-propene-1-ol <=> trans-3-Chloroallyl aldehyde. trans-3-Chloro-2-propene-1-ol + NAD+ <=> trans-3-Chloroallyl aldehyde + NADH + H+ (R05233, EC 1.1.1.1). Catalysed by acetaldehyde dehydrogenase / alcohol dehydrogenase: adh2; alcohol dehydrogenase, propanol-preferring: adhA.
* cis-3-Chloro-2-propene-1-ol <=> cis-3-Chloroallyl aldehyde. cis-3-Chloro-2-propene-1-ol + NAD+ <=> cis-3-Chloroallyl aldehyde + NADH + H+ (R05234, EC 1.1.1.1). Catalysed by acetaldehyde dehydrogenase / alcohol dehydrogenase: adh2; alcohol dehydrogenase, propanol-preferring: adhA.
* 1-Hydroxymethylnaphthalene <=> 1-Naphthaldehyde. 1-Hydroxymethylnaphthalene + NAD+ <=> 1-Naphthaldehyde + NADH + H+ (R06917, EC 1.1.1.1). Catalysed by acetaldehyde dehydrogenase / alcohol dehydrogenase: adh2; alcohol dehydrogenase, propanol-preferring: adhA.
* (2-Naphthyl)methanol <=> 2-Naphthaldehyde. (2-Naphthyl)methanol + NAD+ <=> 2-Naphthaldehyde + NADH + H+ (R06927, EC 1.1.1.1). Catalysed by acetaldehyde dehydrogenase / alcohol dehydrogenase: adh2; alcohol dehydrogenase, propanol-preferring: adhA.

This pathway is Microbial metabolism in diverse environments - Fructilactobacillus sanfranciscensis.
KEGG pathway lsn01120
Class: Pathway map

Modules complete in this genome:
* Pentose phosphate pathway, oxidative phase, glucose-6P => ribulose-5P (M00006)
* Phosphate acetyltransferase-acetate kinase pathway, acetyl-CoA => acetate (M00579)
